Prevotella_stercorea_DSM_18206 (opencobra/cobratoolbox): Propanoate metabolism
Organism: Leyella stercorea DSM 18206
6 reactions and 6 genes.

- acetoacetate + ATP + Coenzyme A → Acetoacetyl-CoA + AMP + Diphosphate in the cytosol. Acetoacetyl Coenzyme A:Acetate Coa-Transferase (EC 6.2.1.16), encoded by (g.23116.CDS.1041 or g.23116.CDS.531 or g.23116.CDS.1413) and unknown gene.
- Succinyl-CoA ⇌ (R)-methylmalonyl-CoA(5-) in the cytosol. Methylmalonyl-CoA mutase, no gene assigned.
- (R)-methylmalonyl-CoA(5-) ⇌ (S)-methylmalonyl-CoA(5-) in the cytosol. methylmalonyl-CoA epimerase (EC 5.1.99.1), no gene assigned.
- 2-Oxobutanoate + Coenzyme A → Formate + Propanoyl-CoA in the cytosol. 2-Oxobutanoate formate lyase (EC 2.3.1, 2.3.1.54), encoded by g.23116.CDS.1902.
- hydrogenphosphate + Propanoyl-CoA → Coenzyme A + Propanoyl phosphate in the cytosol. Phosphate acetyltransferase (EC 2.3.1.222, 2.3.1.8), encoded by g.23116.CDS.2055.
- ADP + Propanoyl phosphate ⇌ ATP + propionate in the cytosol. Propionate kinase (EC 2.7.2.15), encoded by g.23116.CDS.2146.